One subsystem of The Consensus Genome-Scale Metabolic Model of Yeast (hongzhonglu/digital_cell_course), a genome-scale metabolic model of Saccharomyces cerevisiae S288C: 56 reactions and 22 genes.

- ATP [cytoplasm] + glutathione [cytoplasm] + H2O [cytoplasm] => ADP [cytoplasm] + glutathione [vacuole] + H+ [cytoplasm] + phosphate [cytoplasm]. reduced glutathione via ABC system, encoded by YCF1. PMID 9729482.
- glutathione [cytoplasm] <=> glutathione [vacuole]. glutathione transport, encoded by YCF1 or BPT1. PMID 10790694.
- glycogen [cytoplasm] => glycogen [vacuole]. glycogen vacuolar 'transport' via autophagy, no gene assigned. PMID 11486014.
- H+ [vacuole] + L-aspartate [vacuole] => H+ [cytoplasm] + L-aspartate [cytoplasm]. L-aspartate transport, encoded by AVT6. PMID 11274162.
- H+ [vacuole] + L-cystine [vacuole] => H+ [cytoplasm] + L-cystine [cytoplasm]. L-cystine transport, encoded by ERS1. PMID 11689434.
- H+ [vacuole] + L-glutamate [vacuole] => H+ [cytoplasm] + L-glutamate [cytoplasm]. L-glutamate transport, encoded by AVT6. PMID 11274162.
- H+ [vacuole] + putrescine [cytoplasm] <=> H+ [cytoplasm] + putrescine [vacuole]. putrescine transport, encoded by TPO1 or TPO4. PMID 11171066.
- H+ [vacuole] + spermidine [cytoplasm] <=> H+ [cytoplasm] + spermidine [vacuole]. spermidine transport, encoded by TPO1 or TPO4. PMID 11171066.
- H+ [vacuole] + spermine [cytoplasm] <=> H+ [cytoplasm] + spermine [vacuole]. spermine transport, encoded by TPO2 or TPO1 or TPO4 or TPO3. PMID 11171066.
- D-glucose [cytoplasm] <=> D-glucose [vacuole]. glucose transport, vacuolar, encoded by VVS1.
- H+ [cytoplasm] <=> H+ [vacuole]. H+ diffusion, no gene assigned.
- phosphate [cytoplasm] <=> phosphate [vacuole]. phosphate transport, encoded by PHO91.
- trehalose [cytoplasm] <=> trehalose [vacuole]. trehalose vacuolar transport, no gene assigned.
- H2O [cytoplasm] <=> H2O [vacuole]. water diffusion, no gene assigned.
- sodium [vacuole] + potassium [vacuole] + chloride [vacuole] <=> potassium [cytoplasm] + sodium [cytoplasm] + chloride [cytoplasm]. Vacuolar cation-chloride cotransporter 1 (Vacuolar homolog of CCC family protein 1) (EC 3.6.3.7), encoded by VHC1. added after new annotation (PR #142)
- D-fructose [cytoplasm] <=> D-fructose [vacuole]. Probable metabolite transport protein YBR241C, encoded by VVS1. added after new annotation (PR #142)
- D-galactose [cytoplasm] <=> D-galactose [vacuole]. Probable metabolite transport protein YBR241C, encoded by VVS1. added after new annotation (PR #142)
- H2O [vacuole] + Ca(2+) [cytoplasm] + ATP [vacuole] => H+ [vacuole] + phosphate [vacuole] + Ca(2+) [vacuole] + ADP [vacuole]. Calcium-transporting ATPase 2 (EC 3.6.3.8) (Vacuolar Ca(2+)-ATPase), encoded by PMC1. added after new annotation (PR #142)
- H+ [cytoplasm] + Ala-Glu [cytoplasm] <=> H+ [vacuole] + Ala-Glu [vacuole]. L-alanyl-L-glutamate transport in via proton symport, no gene assigned. added after the Biolog update (PR #149); rhea:35131;Ala-Glu_N Source
- H+ [cytoplasm] + Ala-Thr [cytoplasm] <=> H+ [vacuole] + Ala-Thr [vacuole]. Ala-Thr transport via proton symport, no gene assigned. added after the Biolog update (PR #149); Ala-Thr_N Source
- H+ [cytoplasm] + Gly-Met [cytoplasm] <=> H+ [vacuole] + Gly-Met [vacuole]. Gly-Met transport via proton symport, no gene assigned. added after the Biolog update (PR #149); seed:rxn12552;Gly-Met_N Source
- H+ [cytoplasm] + Gly-Gln [cytoplasm] <=> H+ [vacuole] + Gly-Gln [vacuole]. Gly-Gln transport via proton symport, no gene assigned. added after the Biolog update (PR #149); seed:rxn12555;Gly-Gln_N Source
- H+ [cytoplasm] + Ala-Gln [cytoplasm] <=> H+ [vacuole] + Ala-Gln [vacuole]. Ala-Gln transport via proton symport, no gene assigned. added after the Biolog update (PR #149); seed:rxn12568;Ala-Gln_N Source
- H+ [cytoplasm] + Ala-His [cytoplasm] <=> H+ [vacuole] + Ala-His [vacuole]. Ala-His transport via proton symport, no gene assigned. added after the Biolog update (PR #149); seed:rxn12594;Ala-His_N Source
- H+ [cytoplasm] + Ala-Asp [cytoplasm] <=> H+ [vacuole] + Ala-Asp [vacuole]. ala-L-asp-L transport via proton symport, no gene assigned. added after the Biolog update (PR #149); seed:rxn12628;Ala-Asp_N Source
- H+ [cytoplasm] + Gly-Glu [cytoplasm] <=> H+ [vacuole] + Gly-Glu [vacuole]. Gly-Glu transport via proton symport (cytosol to vacuole), no gene assigned. added after the Biolog update (PR #149); Gly-Glu_N Source
- L-methionine [cytoplasm] <=> L-methionine [vacuole]. L-methionine transport, vacuoluar, no gene assigned. added after the Biolog update (PR #149); L-methionine_N Source
- L-threonine [cytoplasm] <=> L-threonine [vacuole]. L-threonine transport, vacuoluar, no gene assigned. added after the Biolog update (PR #149); L-threonine_N Source
- H+ [cytoplasm] + Met-Ala [cytoplasm] <=> H+ [vacuole] + Met-Ala [vacuole]. Met-Ala transport via proton symport (cytosol to vacuole), no gene assigned. added after the Biolog update (PR #149); Met-Ala_N Source
- H+ [cytoplasm] + Ala-Leu [cytoplasm] <=> H+ [vacuole] + Ala-Leu [vacuole]. Ala-Leu transport via proton symport (cytosol to vacuole), no gene assigned. added after the Biolog update (PR #149); Ala-Leu_N Source
- H+ [cytoplasm] + Ala-Gly [cytoplasm] <=> H+ [vacuole] + Ala-Gly [vacuole]. L-alanylglycine transport via proton antiport, no gene assigned. added after the Biolog update (PR #149); seed:rxn12625;Ala-Gly_N Source
- H+ [cytoplasm] + Gly-Asn [cytoplasm] <=> H+ [vacuole] + Gly-Asn [vacuole]. Gly-Asn transport via proton symport, no gene assigned. added after the Biolog update (PR #149); Gly-Asn_N Source
- H+ [cytoplasm] + L-alanine [cytoplasm] <=> H+ [vacuole] + L-alanine [vacuole]. L-alanine transport in via proton symport, no gene assigned. added after the Biolog update (PR #149); rhea:29443;L-alanine_N Source
- H+ [cytoplasm] + L-glycine [cytoplasm] <=> H+ [vacuole] + L-glycine [vacuole]. Glycine transport (vacuole), no gene assigned. added after the Biolog update (PR #149); rhea:28899;L-glycine_N Source
- ATP [cytoplasm] + ADP [vacuole] <=> ADP [cytoplasm] + ATP [vacuole]. ATP transport (EC 2.7.4.6), no gene assigned. added after Gapfilling (PR #185); rhea:34999; unknown transporter
- D-mannose 6-phosphate [cytoplasm] <=> D-mannose 6-phosphate [vacuole]. D-mannose 6-phosphate transport, no gene assigned. added after Gapfilling (PR #185); seed:rxn08880; unknown transporter
- H+ [vacuole] + polyphosphate [vacuole] <=> H+ [cytoplasm] + polyphosphate [cytoplasm]. polyphosphate transport, v-c, no gene assigned. Volatile esters and polyphosphate curation (PR #337)
- H+ [vacuole] + L-arginine [cytoplasm] => H+ [cytoplasm] + L-arginine [vacuole]. L-arganine transport, encoded by YPQ1 or VBA2. PMID 15572352.
- L-arginine [vacuole] <=> L-arginine [cytoplasm]. Probable vacuolar amino acid transporter YPQ3 (PQ-loop repeat-containing protein 3) (Protein RTC2) (Restriction of telomere capping protein 2), encoded by RTC2 or YPQ2. added after new annotation (PR #142)
- H+ [vacuole] + L-asparagine [cytoplasm] => H+ [cytoplasm] + L-asparagine [vacuole]. L-asparagine transport, encoded by AVT1. PMID 11274162.
- H+ [vacuole] + L-asparagine [vacuole] => H+ [cytoplasm] + L-asparagine [cytoplasm]. L-aspartate transport, encoded by AVT3 or AVT4. PMID 11274162.
- H+ [vacuole] + L-glutamine [cytoplasm] => H+ [cytoplasm] + L-glutamine [vacuole]. L-glutamine transport, encoded by AVT1. PMID 11274162.
- H+ [vacuole] + L-glutamine [vacuole] => H+ [cytoplasm] + L-glutamine [cytoplasm]. L-glutamine transport, encoded by AVT3 or AVT4. PMID 11274162.
- H+ [vacuole] + L-histidine [cytoplasm] => H+ [cytoplasm] + L-histidine [vacuole]. L-histidine transport, vacuolar, encoded by YPQ1 or VBA2 or VBA3 or VBA1. PMID 15572352.
- L-histidine [vacuole] <=> L-histidine [cytoplasm]. Probable vacuolar amino acid transporter YPQ3 (PQ-loop repeat-containing protein 3) (Protein RTC2) (Restriction of telomere capping protein 2), encoded by RTC2 or YPQ2. added after new annotation (PR #142)
- L-isoleucine [vacuole] <=> L-isoleucine [cytoplasm]. L-isoleucine transport, encoded by ATG22. PMID 17021250.
- H+ [vacuole] + L-isoleucine [cytoplasm] => H+ [cytoplasm] + L-isoleucine [vacuole]. L-isoleucine transport, encoded by AVT1. PMID 11274162.
- H+ [vacuole] + L-isoleucine [vacuole] => H+ [cytoplasm] + L-isoleucine [cytoplasm]. L-isoleucine transport, encoded by AVT3 or AVT4. PMID 11274162.
- L-leucine [vacuole] <=> L-leucine [cytoplasm]. L-leucine transport, vacuoluar, encoded by ATG22. PMID 17021250.
- H+ [vacuole] + L-leucine [cytoplasm] => H+ [cytoplasm] + L-leucine [vacuole]. L-leucine transport, vacuoluar, encoded by AVT1. PMID 11274162.
- H+ [vacuole] + L-leucine [vacuole] => H+ [cytoplasm] + L-leucine [cytoplasm]. L-leucine transport, vacuoluar, encoded by AVT3 or AVT4. PMID 11274162.
- H+ [vacuole] + L-lysine [cytoplasm] => H+ [cytoplasm] + L-lysine [vacuole]. L-lysine transport, encoded by YPQ1 or VBA2 or VBA3 or VBA1. PMID 15572352.
- L-lysine [vacuole] <=> L-lysine [cytoplasm]. Probable vacuolar amino acid transporter YPQ3 (PQ-loop repeat-containing protein 3) (Protein RTC2) (Restriction of telomere capping protein 2), encoded by RTC2 or YPQ2. added after new annotation (PR #142)
- L-tyrosine [vacuole] <=> L-tyrosine [cytoplasm]. L-tyrosine transport, encoded by ATG22. PMID 17021250.
- H+ [vacuole] + L-tyrosine [cytoplasm] => H+ [cytoplasm] + L-tyrosine [vacuole]. L-tyrosine transport, encoded by VBA2 or AVT1. PMID 15572352.
- H+ [vacuole] + L-tyrosine [vacuole] => H+ [cytoplasm] + L-tyrosine [cytoplasm]. L-tyrosine transport, encoded by AVT3 or AVT4. PMID 11274162.

Genes: YCF1, BPT1, YPQ1, VBA2, AVT1, AVT3, AVT4, AVT6, ERS1, VBA3, VBA1, ATG22, TPO1, TPO4, TPO2, TPO3, VVS1, PHO91, RTC2, YPQ2, VHC1, PMC1

Subsystem: Transport [c, v]